output_orthofinder_from_UTI89 (PaulineGHG/aucomana): pyrimidine deoxyribonucleosides degradation
Organism: an organism or community that the file does not name
3 reactions and 4 genes.

1. cytidine deaminase (CYTIDEAM-RXN)
   H+ + 2'-deoxycytidine + H2O → 2'-deoxyuridine + ammonium  (cytosol)
   Genes: (LF82_0282) or (LF82_2213)

2. uridine phosphorylase (URA-PHOSPH-RXN)
   2'-deoxyuridine + phosphate ⇌ 2-deoxy-α-D-ribose 1-phosphate + uracil  (cytosol)
   Genes: LF82_2357

3. thymidine phosphorylase (THYM-PHOSPH-RXN)
   phosphate + thymidine ⇌ 2-deoxy-α-D-ribose 1-phosphate + thymine  (cytosol)
   Genes: LF82_0464

Genes: LF82_0282, LF82_2213, LF82_0464, LF82_2357